AGORA2 Campylobacter coli 151 9: N-glycan degradation
Organism: Campylobacter coli 151 9
4 reactions and 4 genes.

1. 1-beta-Aspartyl-N-acetyl-D-glucosaminylamine L-asparaginohydrolase
   N4-(Acetyl-Beta-D-Glucosaminyl)Asparagine + H2O <-> N-acetyl-D-glucosamine + L-asparagine  (cytosol)
   Genes: WP_002786126.1

2. CMP-N-acetylneuraminate:alpha-N-acetylneuraminyl-2,3-beta-D-galactoside alpha-2,8-N-acetylneuraminyltransferase
   CMP-N-acetyl-beta-neuraminate(2-) + alpha-N-acetylneuraminosyl-(2->3)-beta-D-galactosyl-(1->4)-beta-D-glucosylceramide(1-) <-> CMP + GD3 + H+  (cytosol)
   Genes: CCO8_RS04545

3. CMP-N-acetylneuraminate:alpha-N-acetylneuraminyl-2,3-beta-D-galactoside alpha-2,8-N-acetylneuraminyltransferase
   alpha-N-Acetylneuraminyl-2,3-beta-D-galactosyl-R + CMP-N-acetyl-beta-neuraminate(2-) <-> alpha-N-Acetylneuraminyl-2,8-alpha-N-acetylneuraminyl-2,3-beta-D- galactosyl-R + CMP + H+  (cytosol)
   Genes: CCO8_RS04545

4. UDP-alpha-D-galactose:D-galactosyl-(1->4)-beta-D-glucosyl-R 3-beta-galactosyltransferase
   D-Galactosyl-1,4-beta-D-glucosyl-R + UDP-D-galactose(2-) <-> D-Galactosyl-1,3-beta-D-galactosyl-1,4-beta-D-glucosyl-R + H+ + UDP  (cytosol)
   Genes: CCO8_RS02810 or WP_002778080.1